# Biosynthesis of nucleotide sugars - Phanerochaete carnosa
KEGG pathway pco01250
Organism: Phanerochaete carnosa (Eukaryotes > Fungi > Basidiomycetes > Agaricomycetes)
The steps and any description are KEGG's general ones. This genome's genes are matched to them by orthology.
Class: Pathway map

UDP-GlcNAc biosynthesis, eukaryotes, Fru-6P => UDP-GlcNAc (module M00892, complete in this genome)
(1) D-Fructose 6-phosphate => D-Glucosamine 6-phosphate. L-Glutamine + D-Fructose 6-phosphate <=> L-Glutamate + D-Glucosamine 6-phosphate (R00768, EC 2.6.1.16). Catalysed by glutamine---fructose-6-phosphate transaminase (isomerizing): PHACADRAFT_182589, PHACADRAFT_251999.
(2) D-Glucosamine 6-phosphate => N-Acetyl-D-glucosamine 6-phosphate. Acetyl-CoA + D-Glucosamine 6-phosphate <=> CoA + N-Acetyl-D-glucosamine 6-phosphate (R02058, EC 2.3.1.4). Catalysed by glucosamine-phosphate N-acetyltransferase: PHACADRAFT_259489.
(3) N-Acetyl-D-glucosamine 6-phosphate <=> N-Acetyl-alpha-D-glucosamine 1-phosphate (R08193, EC 5.4.2.3). Catalysed by phosphoacetylglucosamine mutase: PHACADRAFT_111226.
(4) N-Acetyl-alpha-D-glucosamine 1-phosphate => UDP-N-acetyl-alpha-D-glucosamine. UTP + N-Acetyl-alpha-D-glucosamine 1-phosphate <=> Diphosphate + UDP-N-acetyl-alpha-D-glucosamine (R00416, EC 2.7.7.23). Catalysed by UDP-N-acetylglucosamine/UDP-N-acetylgalactosamine diphosphorylase: PHACADRAFT_248306.

UDP-Glc biosynthesis, Glc => UDP-Glc (module M00549, complete in this genome)
(1) alpha-D-Glucose => alpha-D-Glucose 6-phosphate. ATP + alpha-D-Glucose <=> ADP + alpha-D-Glucose 6-phosphate (R01786, EC 2.7.1.1). Catalysed by hexokinase: PHACADRAFT_250162, PHACADRAFT_255001.
(2) alpha-D-Glucose 6-phosphate => D-Glucose 1-phosphate. D-Glucose 1-phosphate <=> alpha-D-Glucose 6-phosphate (R00959, EC 5.4.2.2). Catalysed by phosphoglucomutase: PHACADRAFT_178364.
(3) D-Glucose 1-phosphate => UDP-glucose. UTP + D-Glucose 1-phosphate <=> Diphosphate + UDP-glucose (R00289, EC 2.7.7.9). Catalysed by UTP--glucose-1-phosphate uridylyltransferase: PHACADRAFT_257425, PHACADRAFT_258540.

GDP-Man biosynthesis, Man => GDP-Man (module M01015, complete in this genome)
(1) D-Mannose => D-Mannose 6-phosphate. ATP + D-Mannose <=> ADP + D-Mannose 6-phosphate (R01326, EC 2.7.1.1). Catalysed by hexokinase: PHACADRAFT_250162, PHACADRAFT_255001.
(2) D-Mannose 6-phosphate <=> D-Mannose 1-phosphate (R01818, EC 5.4.2.8). Catalysed by phosphomannomutase: PHACADRAFT_263716.
(3) D-Mannose 1-phosphate => GDP-mannose. GTP + D-Mannose 1-phosphate <=> Diphosphate + GDP-mannose (R00885, EC 2.7.7.13). Catalysed by mannose-1-phosphate guanylyltransferase: PHACADRAFT_260195.

UDP-Gal biosynthesis, Gal => UDP-Gal (module M00554, complete in this genome)
(1) alpha-D-Galactose => alpha-D-Galactose 1-phosphate. ATP + alpha-D-Galactose <=> ADP + alpha-D-Galactose 1-phosphate (R01092, EC 2.7.1.6). Catalysed by galactokinase: PHACADRAFT_253225.
(2) alpha-D-Galactose 1-phosphate => UDP-alpha-D-galactose. UDP-glucose + alpha-D-Galactose 1-phosphate <=> D-Glucose 1-phosphate + UDP-alpha-D-galactose (R00955, EC 2.7.7.12). Catalysed by UDPglucose--hexose-1-phosphate uridylyltransferase: PHACADRAFT_121668.

GDP-L-Fuc biosynthesis, GDP-Man => GDP-L-Fuc (module M01016, complete in this genome)
(1) GDP-mannose => GDP-4-dehydro-6-deoxy-D-mannose. GDP-mannose <=> GDP-4-dehydro-6-deoxy-D-mannose + H2O (R00888, EC 4.2.1.47). Catalysed by GDPmannose 4,6-dehydratase: PHACADRAFT_253996.
(2) GDP-4-dehydro-6-deoxy-D-mannose => GDP-L-fucose. GDP-L-fucose + NADP+ <=> GDP-4-dehydro-6-deoxy-D-mannose + NADPH + H+ (R05692, EC 1.1.1.271). Catalysed by GDP-L-fucose synthase: PHACADRAFT_254031.

UDP-Xyl/L-Ara biosynthesis, UDP-Glc => UDP-Xyl => UDP-L-Ala (module M00997, partly present)
(1) UDP-glucose => UDP-glucuronate. UDP-glucose + H2O + 2 NAD+ <=> UDP-glucuronate + 2 NADH + 2 H+ (R00286, EC 1.1.1.22). Catalysed by UDPglucose 6-dehydrogenase: PHACADRAFT_254059.
(2) UDP-glucuronate => UDP-D-xylose. UDP-glucuronate <=> UDP-D-xylose + CO2 (R01384, EC 4.1.1.35). Catalysed by UDP-glucuronate decarboxylase: PHACADRAFT_250192.
(3) UDP-D-xylose <=> UDP-L-arabinose. Reaction R01473. No gene is listed for this step.

Further reactions
D-Fructose 6-phosphate <=> D-Mannose 6-phosphate. D-Mannose 6-phosphate <=> D-Fructose 6-phosphate (R00772, EC 5.3.1.8). Catalysed by mannose-6-phosphate isomerase: PHACADRAFT_185972, PHACADRAFT_198773.
N-Acetyl-alpha-D-galactosamine 1-phosphate => UDP-N-acetyl-D-galactosamine. UTP + N-Acetyl-alpha-D-galactosamine 1-phosphate <=> Diphosphate + UDP-N-acetyl-D-galactosamine (R10183, EC 2.7.7.83). Catalysed by UDP-N-acetylglucosamine/UDP-N-acetylgalactosamine diphosphorylase: PHACADRAFT_248306.
myo-Inositol => D-Glucuronate. myo-Inositol + Oxygen <=> D-Glucuronate + H2O (R01184, EC 1.13.99.1). Catalysed by inositol oxygenase: PHACADRAFT_251534.
UDP-glucose <=> UDP-alpha-D-galactose (R00291, EC 5.1.3.2). Catalysed by UDP-glucose 4-epimerase: PHACADRAFT_248699.
alpha-D-Glucose 6-phosphate <=> D-Fructose 6-phosphate (R13199, EC 5.3.1.9). Catalysed by glucose-6-phosphate isomerase: PHACADRAFT_172519.
D-Fructose => D-Fructose 6-phosphate. ATP + D-Fructose <=> ADP + D-Fructose 6-phosphate (R00760, EC 2.7.1.1). Catalysed by hexokinase: PHACADRAFT_250162, PHACADRAFT_255001.
D-Glucosamine => D-Glucosamine 6-phosphate. ATP + D-Glucosamine <=> ADP + D-Glucosamine 6-phosphate (R01961, EC 2.7.1.1). Catalysed by hexokinase: PHACADRAFT_250162, PHACADRAFT_255001.

Modules complete in this genome
UDP-Glc biosynthesis, Glc => UDP-Glc (M00549)
UDP-Gal biosynthesis, Gal => UDP-Gal (M00554)
UDP-GlcNAc biosynthesis, eukaryotes, Fru-6P => UDP-GlcNAc (M00892)
GDP-L-Fuc biosynthesis, GDP-Man => GDP-L-Fuc (M01016)
GDP-Man biosynthesis, Man => GDP-Man (M01015)
GDP-Man biosynthesis, Fru-6P => GDP-Man (M01000)
